A KEGG organism pathway
Organism: Salmonella enterica subsp. enterica serovar Typhimurium UK-1 (Prokaryotes > Bacteria > Enterobacteria > Salmonella)
The steps and any description are KEGG's general ones. This genome's genes are matched to them by orthology.

Reaction sequence 1
1. Pyruvate => (S)-2-Acetolactate. (S)-2-Acetolactate + CO2 <=> 2 Pyruvate (R00226, EC 2.2.1.6). Catalysed by acetolactate synthase I/II/III large subunit: ilvI (STMUK_0118), ilvB (STMUK_3782), ilvG (STMUK_3888); acetolactate synthase I/III small subunit: ilvH (STMUK_0119), ilvN (STMUK_3781); acetolactate synthase II small subunit: ilvM (STMUK_3889).
2. (S)-2-Acetolactate <=> 3-Hydroxy-3-methyl-2-oxobutanoic acid (R05071, EC 1.1.1.86). Catalysed by ketol-acid reductoisomerase: ilvC (STMUK_3896).
3. 3-Hydroxy-3-methyl-2-oxobutanoic acid => (R)-2,3-Dihydroxy-3-methylbutanoate. (R)-2,3-Dihydroxy-3-methylbutanoate + NADP+ <=> 3-Hydroxy-3-methyl-2-oxobutanoic acid + NADPH + H+ (R04440, EC 1.1.1.86). Catalysed by ketol-acid reductoisomerase: ilvC.
- Alternative to steps 2-3: (S)-2-Acetolactate => (R)-2,3-Dihydroxy-3-methylbutanoate. (R)-2,3-Dihydroxy-3-methylbutanoate + NADP+ <=> (S)-2-Acetolactate + NADPH + H+ (R04439, EC 1.1.1.86). Catalysed by ketol-acid reductoisomerase: ilvC.
4. (R)-2,3-Dihydroxy-3-methylbutanoate => 3-Methyl-2-oxobutanoic acid. (R)-2,3-Dihydroxy-3-methylbutanoate <=> 3-Methyl-2-oxobutanoic acid + H2O (R04441, EC 4.2.1.9). Catalysed by dihydroxy-acid dehydratase: STMUK_3516, ilvD (STMUK_3891).
5. 3-Methyl-2-oxobutanoic acid <=> L-Valine. L-Valine + 2-Oxoglutarate <=> 3-Methyl-2-oxobutanoic acid + L-Glutamate (R01214, EC 2.6.1.42). Catalysed by branched-chain amino acid aminotransferase: ilvE (STMUK_3890).
6. New starting compound: 2-Oxobutanoate => (S)-2-Aceto-2-hydroxybutanoate. Pyruvate + 2-Oxobutanoate <=> (S)-2-Aceto-2-hydroxybutanoate + CO2 (R08648, EC 2.2.1.6). Catalysed by acetolactate synthase I/II/III large subunit: ilvI, ilvB, ilvG; acetolactate synthase I/III small subunit: ilvH, ilvN; acetolactate synthase II small subunit: ilvM.
7. (S)-2-Aceto-2-hydroxybutanoate <=> (R)-3-Hydroxy-3-methyl-2-oxopentanoate (R05069, EC 1.1.1.86). Catalysed by ketol-acid reductoisomerase: ilvC.
8. (R)-3-Hydroxy-3-methyl-2-oxopentanoate => (R)-2,3-Dihydroxy-3-methylpentanoate. (R)-2,3-Dihydroxy-3-methylpentanoate + NADP+ <=> (R)-3-Hydroxy-3-methyl-2-oxopentanoate + NADPH + H+ (R05068, EC 1.1.1.86). Catalysed by ketol-acid reductoisomerase: ilvC.
9. (R)-2,3-Dihydroxy-3-methylpentanoate => (S)-3-Methyl-2-oxopentanoic acid. (R)-2,3-Dihydroxy-3-methylpentanoate <=> (S)-3-Methyl-2-oxopentanoic acid + H2O (R05070, EC 4.2.1.9). Catalysed by dihydroxy-acid dehydratase: STMUK_3516, ilvD.
10. (S)-3-Methyl-2-oxopentanoic acid <=> L-Isoleucine. L-Isoleucine + 2-Oxoglutarate <=> (S)-3-Methyl-2-oxopentanoic acid + L-Glutamate (R02199, EC 2.6.1.42). Catalysed by branched-chain amino acid aminotransferase: ilvE.

Reaction sequence 2
1. L-Aspartate => 4-Phospho-L-aspartate. ATP + L-Aspartate <=> ADP + 4-Phospho-L-aspartate (R00480, EC 2.7.2.4). Catalysed by aspartate kinase: lysC (STMUK_4205); bifunctional aspartokinase / homoserine dehydrogenase 1: thrA (STMUK_0002); bifunctional aspartokinase / homoserine dehydrogenase 2: metM (STMUK_4086).
2. 4-Phospho-L-aspartate => L-Aspartate 4-semialdehyde. L-Aspartate 4-semialdehyde + Orthophosphate + NADP+ <=> 4-Phospho-L-aspartate + NADPH + H+ (R02291, EC 1.2.1.11). Catalysed by aspartate-semialdehyde dehydrogenase: asd (STMUK_3524).
3. L-Aspartate 4-semialdehyde => (2S,4S)-4-Hydroxy-2,3,4,5-tetrahydrodipicolinate. L-Aspartate 4-semialdehyde + Pyruvate <=> (2S,4S)-4-Hydroxy-2,3,4,5-tetrahydrodipicolinate + H2O (R10147, EC 4.3.3.7). Catalysed by 4-hydroxy-tetrahydrodipicolinate synthase: dapA (STMUK_2521).
4. (2S,4S)-4-Hydroxy-2,3,4,5-tetrahydrodipicolinate => 2,3,4,5-Tetrahydrodipicolinate. 2,3,4,5-Tetrahydrodipicolinate + NAD+ + H2O <=> (2S,4S)-4-Hydroxy-2,3,4,5-tetrahydrodipicolinate + NADH + H+ (R04198, EC 1.17.1.8). Catalysed by 4-hydroxy-tetrahydrodipicolinate reductase: dapB (STMUK_0065). Alternatively: 2,3,4,5-Tetrahydrodipicolinate + NADP+ + H2O <=> (2S,4S)-4-Hydroxy-2,3,4,5-tetrahydrodipicolinate + NADPH + H+ (R04199, EC 1.17.1.8). Catalysed by 4-hydroxy-tetrahydrodipicolinate reductase: dapB.
5. 2,3,4,5-Tetrahydrodipicolinate => N-Succinyl-2-L-amino-6-oxoheptanedioate. Succinyl-CoA + 2,3,4,5-Tetrahydrodipicolinate + H2O <=> CoA + N-Succinyl-2-L-amino-6-oxoheptanedioate (R04365, EC 2.3.1.117). Catalysed by 2,3,4,5-tetrahydropyridine-2,6-dicarboxylate N-succinyltransferase: dapD (STMUK_0215).
6. N-Succinyl-2-L-amino-6-oxoheptanedioate => N-Succinyl-LL-2,6-diaminoheptanedioate. N-Succinyl-LL-2,6-diaminoheptanedioate + 2-Oxoglutarate <=> N-Succinyl-2-L-amino-6-oxoheptanedioate + L-Glutamate (R04475, EC 2.6.1.17). Catalysed by acetylornithine/N-succinyldiaminopimelate aminotransferase: argD (STMUK_3454).
7. N-Succinyl-LL-2,6-diaminoheptanedioate => LL-2,6-Diaminoheptanedioate. N-Succinyl-LL-2,6-diaminoheptanedioate + H2O <=> Succinate + LL-2,6-Diaminoheptanedioate (R02734, EC 3.5.1.18). Catalysed by succinyl-diaminopimelate desuccinylase: dapE (STMUK_2515).
8. LL-2,6-Diaminoheptanedioate <=> meso-2,6-Diaminoheptanedioate (R02735, EC 5.1.1.7). Catalysed by diaminopimelate epimerase: dapF (STMUK_3932).
9. meso-2,6-Diaminoheptanedioate => L-Lysine. meso-2,6-Diaminoheptanedioate <=> L-Lysine + CO2 (R00451, EC 4.1.1.20). Catalysed by diaminopimelate decarboxylase: lysA (STMUK_3001).

Reaction sequence 3 (genes listed for only part of it)
1. L-Aspartate => 4-Phospho-L-aspartate. Reaction R00480 (lysC, thrA, metM), as in step 1 of reaction sequence 2.
2. 4-Phospho-L-aspartate => L-Aspartate 4-semialdehyde. Reaction R02291 (asd), as in step 2 of reaction sequence 2.
3. L-Aspartate 4-semialdehyde => L-Homoserine. L-Homoserine + NAD+ <=> L-Aspartate 4-semialdehyde + NADH + H+ (R01773, EC 1.1.1.3). Catalysed by bifunctional aspartokinase / homoserine dehydrogenase 1: thrA; bifunctional aspartokinase / homoserine dehydrogenase 2: metM. Alternatively: L-Homoserine + NADP+ <=> L-Aspartate 4-semialdehyde + NADPH + H+ (R01775, EC 1.1.1.3). Catalysed by bifunctional aspartokinase / homoserine dehydrogenase 1: thrA; bifunctional aspartokinase / homoserine dehydrogenase 2: metM.
4. L-Homoserine => O-Succinyl-L-homoserine. Succinyl-CoA + L-Homoserine <=> CoA + O-Succinyl-L-homoserine (R01777, EC 2.3.1.46). Catalysed by homoserine O-succinyltransferase/O-acetyltransferase: metA (STMUK_4166).
5. O-Succinyl-L-homoserine => L-Cystathionine. O-Succinyl-L-homoserine + L-Cysteine <=> L-Cystathionine + Succinate (R03260, EC 2.5.1.48). Catalysed by cystathionine gamma-synthase: metB (STMUK_4085).
6. From the product of step 3: L-Homoserine => O-Phospho-L-homoserine. ATP + L-Homoserine <=> ADP + O-Phospho-L-homoserine (R01771, EC 2.7.1.39). Catalysed by homoserine kinase: thrB (STMUK_0003).
7. O-Phospho-L-homoserine => L-Cystathionine. Reaction R13363. No gene is listed for this step.
8. L-Cystathionine => L-Homocysteine. L-Cystathionine + H2O <=> L-Homocysteine + Ammonia + Pyruvate (R01286, EC 4.4.1.13). Catalysed by cysteine-S-conjugate beta-lyase: metC (STMUK_3149); cysteine-S-conjugate beta-lyase: STMUK_1526.
9. L-Homocysteine => L-Methionine. 5-Methyltetrahydrofolate + L-Homocysteine <=> Tetrahydrofolate + L-Methionine (R00946, EC 2.1.1.13). Catalysed by 5-methyltetrahydrofolate--homocysteine methyltransferase: metH (STMUK_4172). Alternatively: 5-Methyltetrahydropteroyltri-L-glutamate + L-Homocysteine <=> Tetrahydropteroyltri-L-glutamate + L-Methionine (R04405, EC 2.1.1.14). Catalysed by 5-methyltetrahydropteroyltriglutamate--homocysteine methyltransferase: metE (STMUK_3950).

Reaction sequence 4
1. 5-Phospho-alpha-D-ribose 1-diphosphate => 1-(5-Phospho-D-ribosyl)-ATP. 1-(5-Phospho-D-ribosyl)-ATP + Diphosphate <=> ATP + 5-Phospho-alpha-D-ribose 1-diphosphate (R01071, EC 2.4.2.17). Catalysed by ATP phosphoribosyltransferase: hisG (STMUK_2101).
2. 1-(5-Phospho-D-ribosyl)-ATP => Phosphoribosyl-AMP. 1-(5-Phospho-D-ribosyl)-ATP + H2O <=> Phosphoribosyl-AMP + Diphosphate (R04035, EC 3.6.1.31). Catalysed by phosphoribosyl-AMP cyclohydrolase / phosphoribosyl-ATP pyrophosphohydrolase: hisI (STMUK_2108).
3. Phosphoribosyl-AMP => 5-(5-Phospho-D-ribosylaminoformimino)-1-(5-phosphoribosyl)-imidazole-4-carboxamide. Phosphoribosyl-AMP + H2O <=> 5-(5-Phospho-D-ribosylaminoformimino)-1-(5-phosphoribosyl)-imidazole-4-carboxamide (R04037, EC 3.5.4.19). Catalysed by phosphoribosyl-AMP cyclohydrolase / phosphoribosyl-ATP pyrophosphohydrolase: hisI.
4. 5-(5-Phospho-D-ribosylaminoformimino)-1-(5-phosphoribosyl)-imidazole-4-carboxamide <=> N-(5'-Phospho-D-1'-ribulosylformimino)-5-amino-1-(5''-phospho-D-ribosyl)-4-imidazolecarboxamide (R04640, EC 5.3.1.16). Catalysed by phosphoribosylformimino-5-aminoimidazole carboxamide ribotide isomerase: hisA (STMUK_2106).
5. N-(5'-Phospho-D-1'-ribulosylformimino)-5-amino-1-(5''-phospho-D-ribosyl)-4-imidazolecarboxamide => D-erythro-1-(Imidazol-4-yl)glycerol 3-phosphate. N-(5'-Phospho-D-1'-ribulosylformimino)-5-amino-1-(5''-phospho-D-ribosyl)-4-imidazolecarboxamide + L-Glutamine <=> D-erythro-1-(Imidazol-4-yl)glycerol 3-phosphate + 1-(5'-Phosphoribosyl)-5-amino-4-imidazolecarboxamide + L-Glutamate (R04558, EC 4.3.2.10). Catalysed by imidazole glycerol-phosphate synthase subunit HisF: hisF (STMUK_2107); imidazole glycerol-phosphate synthase subunit HisH: hisH (STMUK_2105).
6. D-erythro-1-(Imidazol-4-yl)glycerol 3-phosphate => 3-(Imidazol-4-yl)-2-oxopropyl phosphate. D-erythro-1-(Imidazol-4-yl)glycerol 3-phosphate <=> 3-(Imidazol-4-yl)-2-oxopropyl phosphate + H2O (R03457, EC 4.2.1.19). Catalysed by imidazoleglycerol-phosphate dehydratase / histidinol-phosphatase: hisB (STMUK_2104).
7. 3-(Imidazol-4-yl)-2-oxopropyl phosphate => L-Histidinol phosphate. L-Histidinol phosphate + 2-Oxoglutarate <=> 3-(Imidazol-4-yl)-2-oxopropyl phosphate + L-Glutamate (R03243, EC 2.6.1.9). Catalysed by histidinol-phosphate aminotransferase: hisC (STMUK_2103).
8. L-Histidinol phosphate => L-Histidinol. L-Histidinol phosphate + H2O <=> L-Histidinol + Orthophosphate (R03013, EC 3.1.3.15). Catalysed by imidazoleglycerol-phosphate dehydratase / histidinol-phosphatase: hisB.
9. L-Histidinol => L-Histidinal. L-Histidinol + NAD+ <=> L-Histidinal + NADH + H+ (R03012, EC 1.1.1.23). Catalysed by histidinol dehydrogenase: hisD (STMUK_2102).
10. L-Histidinal => L-Histidine. L-Histidinal + H2O + NAD+ <=> L-Histidine + NADH + H+ (R01163, EC 1.1.1.23). Catalysed by histidinol dehydrogenase: hisD.

Reaction sequence 5
1. Phosphoenolpyruvate + D-Erythrose 4-phosphate => 2-Dehydro-3-deoxy-D-arabino-heptonate 7-phosphate. Phosphoenolpyruvate + D-Erythrose 4-phosphate + H2O <=> 2-Dehydro-3-deoxy-D-arabino-heptonate 7-phosphate + Orthophosphate (R01826, EC 2.5.1.54). Catalysed by 3-deoxy-7-phosphoheptulonate synthase: aroG (STMUK_0766), aroH (STMUK_1314), aroF (STMUK_2705).
2. 2-Dehydro-3-deoxy-D-arabino-heptonate 7-phosphate => 3-Dehydroquinate. 2-Dehydro-3-deoxy-D-arabino-heptonate 7-phosphate <=> 3-Dehydroquinate + Orthophosphate (R03083, EC 4.2.3.4). Catalysed by 3-dehydroquinate synthase: aroB (STMUK_3472).
3. 3-Dehydroquinate => 3-Dehydroshikimate. 3-Dehydroquinate <=> 3-Dehydroshikimate + H2O (R03084, EC 4.2.1.10). Catalysed by 3-dehydroquinate dehydratase I: aroD (STMUK_1325).
4. 3-Dehydroshikimate => Shikimate. Shikimate + NADP+ <=> 3-Dehydroshikimate + NADPH + H+ (R02413, EC 1.1.1.25). Catalysed by shikimate dehydrogenase: aroE (STMUK_3387), aroE (STMUK_3848).
5. Shikimate => Shikimate 3-phosphate. ATP + Shikimate <=> ADP + Shikimate 3-phosphate (R02412, EC 2.7.1.71). Catalysed by shikimate kinase: aroL (STMUK_0394), aroK (STMUK_3473).
6. Shikimate 3-phosphate => 5-O-(1-Carboxyvinyl)-3-phosphoshikimate. Phosphoenolpyruvate + Shikimate 3-phosphate <=> Orthophosphate + 5-O-(1-Carboxyvinyl)-3-phosphoshikimate (R03460, EC 2.5.1.19). Catalysed by 3-phosphoshikimate 1-carboxyvinyltransferase: aroA (STMUK_0944).
7. 5-O-(1-Carboxyvinyl)-3-phosphoshikimate => Chorismate. 5-O-(1-Carboxyvinyl)-3-phosphoshikimate <=> Chorismate + Orthophosphate (R01714, EC 4.2.3.5). Catalysed by chorismate synthase: aroC (STMUK_2414).

Reaction sequence 6
1. Chorismate => Anthranilate. Chorismate + Ammonia <=> Anthranilate + Pyruvate + H2O (R00985, EC 4.1.3.27). Catalysed by anthranilate synthase component I: trpE (STMUK_1695); anthranilate synthase/phosphoribosyltransferase: trpD (STMUK_1696). Alternatively: Chorismate + L-Glutamine <=> Anthranilate + Pyruvate + L-Glutamate (R00986, EC 4.1.3.27). Catalysed by anthranilate synthase component I: trpE; anthranilate synthase/phosphoribosyltransferase: trpD.
2. Anthranilate => N-(5-Phospho-D-ribosyl)anthranilate. N-(5-Phospho-D-ribosyl)anthranilate + Diphosphate <=> Anthranilate + 5-Phospho-alpha-D-ribose 1-diphosphate (R01073, EC 2.4.2.18). Catalysed by anthranilate synthase/phosphoribosyltransferase: trpD.
3. N-(5-Phospho-D-ribosyl)anthranilate <=> 1-(2-Carboxyphenylamino)-1-deoxy-D-ribulose 5-phosphate (R03509, EC 5.3.1.24). Catalysed by indole-3-glycerol phosphate synthase / phosphoribosylanthranilate isomerase: trpF (STMUK_1697).
4. 1-(2-Carboxyphenylamino)-1-deoxy-D-ribulose 5-phosphate => Indoleglycerol phosphate. 1-(2-Carboxyphenylamino)-1-deoxy-D-ribulose 5-phosphate <=> Indoleglycerol phosphate + CO2 + H2O (R03508, EC 4.1.1.48). Catalysed by indole-3-glycerol phosphate synthase / phosphoribosylanthranilate isomerase: trpF.
5. Indoleglycerol phosphate => L-Tryptophan. L-Serine + Indoleglycerol phosphate <=> L-Tryptophan + D-Glyceraldehyde 3-phosphate + H2O (R02722, EC 4.2.1.20). Catalysed by tryptophan synthase alpha chain: trpA (STMUK_1699); tryptophan synthase beta chain: trpB (STMUK_1698).

Reaction sequence 7
1. Glycerone phosphate <=> D-Glyceraldehyde 3-phosphate. D-Glyceraldehyde 3-phosphate <=> Glycerone phosphate (R01015, EC 5.3.1.1). Catalysed by triosephosphate isomerase (TIM): tpiA (STMUK_4066).
2. D-Glyceraldehyde 3-phosphate <=> 3-Phospho-D-glyceroyl phosphate. D-Glyceraldehyde 3-phosphate + Orthophosphate + NAD+ <=> 3-Phospho-D-glyceroyl phosphate + NADH + H+ (R01061, EC 1.2.1.12). Catalysed by glyceraldehyde 3-phosphate dehydrogenase (phosphorylating): gapA (STMUK_1257).
3. 3-Phospho-D-glyceroyl phosphate <=> 3-Phospho-D-glycerate. ATP + 3-Phospho-D-glycerate <=> ADP + 3-Phospho-D-glyceroyl phosphate (R01512, EC 2.7.2.3). Catalysed by phosphoglycerate kinase: pgk (STMUK_3057).
4. 3-Phospho-D-glycerate <=> 2-Phospho-D-glycerate. 2-Phospho-D-glycerate <=> 3-Phospho-D-glycerate (R01518, EC 5.4.2.11, 5.4.2.12). Catalysed by 2,3-bisphosphoglycerate-dependent phosphoglycerate mutase: gpmA (STMUK_0777); 2,3-bisphosphoglycerate-independent phosphoglycerate mutase: pmgI (STMUK_3690); 2,3-bisphosphoglycerate-dependent phosphoglycerate mutase: gpmB (STMUK_4572).
5. 2-Phospho-D-glycerate <=> Phosphoenolpyruvate. 2-Phospho-D-glycerate <=> Phosphoenolpyruvate + H2O (R00658, EC 4.2.1.11). Catalysed by enolase 1/2/3: eno (STMUK_2941).
6. Phosphoenolpyruvate => Pyruvate. ATP + Pyruvate <=> ADP + Phosphoenolpyruvate (R00200, EC 2.7.1.40). Catalysed by pyruvate kinase: pykF (STMUK_1344), pykA (STMUK_1868).

Reaction sequence 8
1. L-Glutamate => N-Acetyl-L-glutamate. Acetyl-CoA + L-Glutamate <=> CoA + N-Acetyl-L-glutamate (R00259, EC 2.3.1.1). Catalysed by amino-acid N-acetyltransferase: argA (STMUK_2980).
2. N-Acetyl-L-glutamate => N-Acetyl-L-glutamate 5-phosphate. ATP + N-Acetyl-L-glutamate <=> ADP + N-Acetyl-L-glutamate 5-phosphate (R02649, EC 2.7.2.8). Catalysed by acetylglutamate kinase: argB (STMUK_4107).
3. N-Acetyl-L-glutamate 5-phosphate => N-Acetyl-L-glutamate 5-semialdehyde. N-Acetyl-L-glutamate 5-semialdehyde + Orthophosphate + NADP+ <=> N-Acetyl-L-glutamate 5-phosphate + NADPH + H+ (R03443, EC 1.2.1.38). Catalysed by N-acetyl-gamma-glutamyl-phosphate reductase: argC (STMUK_4106).
4. N-Acetyl-L-glutamate 5-semialdehyde => N-Acetylornithine. N-Acetylornithine + 2-Oxoglutarate <=> N-Acetyl-L-glutamate 5-semialdehyde + L-Glutamate (R02283, EC 2.6.1.11). Catalysed by acetylornithine/N-succinyldiaminopimelate aminotransferase: argD.
5. N-Acetylornithine => L-Ornithine. N-Acetylornithine + H2O <=> Acetate + L-Ornithine (R00669, EC 3.5.1.16). Catalysed by acetylornithine deacetylase: argE (STMUK_4105).

Reaction sequence 9
1. D-Fructose 6-phosphate + D-Glyceraldehyde 3-phosphate <=> D-Erythrose 4-phosphate + D-Xylulose 5-phosphate (R01067, EC 2.2.1.1). Catalysed by transketolase: STMUK_2370, STMUK_2371, tktB (STMUK_2506), tktA (STMUK_3064).
2. D-Erythrose 4-phosphate + D-Fructose 6-phosphate <=> Sedoheptulose 7-phosphate + D-Glyceraldehyde 3-phosphate. Sedoheptulose 7-phosphate + D-Glyceraldehyde 3-phosphate <=> D-Erythrose 4-phosphate + D-Fructose 6-phosphate (R08575, EC 2.2.1.2). Catalysed by transaldolase: talB (STMUK_0007), talA (STMUK_2505).
3. Sedoheptulose 7-phosphate + D-Glyceraldehyde 3-phosphate <=> D-Ribose 5-phosphate + D-Xylulose 5-phosphate (R01641, EC 2.2.1.1). Catalysed by transketolase: STMUK_2370, STMUK_2371, tktB, tktA.
4. D-Xylulose 5-phosphate <=> D-Ribulose 5-phosphate. D-Ribulose 5-phosphate <=> D-Xylulose 5-phosphate (R01529, EC 5.1.3.1). Catalysed by ribulose-phosphate 3-epimerase: rpe (STMUK_3469), STMUK_4065.
5. D-Ribulose 5-phosphate <=> D-Ribose 5-phosphate. D-Ribose 5-phosphate <=> D-Ribulose 5-phosphate (R01056, EC 5.3.1.6). Catalysed by ribose 5-phosphate isomerase A: rpiA (STMUK_3051).

Reaction sequence 10
1. D-Ribulose 5-phosphate + Formaldehyde <=> D-arabino-Hex-3-ulose 6-phosphate (R05338, EC 4.1.2.43). Catalysed by 3-hexulose-6-phosphate synthase: STMUK_2743.
2. D-arabino-Hex-3-ulose 6-phosphate <=> D-Fructose 6-phosphate (R05339, EC 5.3.1.27). Catalysed by 6-phospho-3-hexuloisomerase: STMUK_2744.
3. D-Fructose 6-phosphate <=> D-Fructose 1,6-bisphosphate. ATP + D-Fructose 6-phosphate <=> ADP + D-Fructose 1,6-bisphosphate (R00756, EC 2.7.1.11). Catalysed by 6-phosphofructokinase 1: pfkA (STMUK_4047); 6-phosphofructokinase 2: pfkB (STMUK_1293).
4. D-Fructose 1,6-bisphosphate <=> D-Glyceraldehyde 3-phosphate. D-Fructose 1,6-bisphosphate <=> Glycerone phosphate + D-Glyceraldehyde 3-phosphate (R01068, EC 4.1.2.13). Catalysed by fructose-bisphosphate aldolase, class II: fba (STMUK_3056); fructose-bisphosphate aldolase, class I: fbaB (STMUK_2170).

Reaction sequence 11
1. 3-Phospho-D-glycerate <=> 3-Phosphonooxypyruvate. 3-Phospho-D-glycerate + NAD+ <=> 3-Phosphonooxypyruvate + NADH + H+ (R01513, EC 1.1.1.95). Catalysed by D-3-phosphoglycerate dehydrogenase / 2-oxoglutarate reductase: serA (STMUK_3050).
2. 3-Phosphonooxypyruvate <=> O-Phospho-L-serine. O-Phospho-L-serine + 2-Oxoglutarate <=> 3-Phosphonooxypyruvate + L-Glutamate (R04173, EC 2.6.1.52). Catalysed by phosphoserine aminotransferase: serC (STMUK_0943).
3. O-Phospho-L-serine => L-Serine. O-Phospho-L-serine + H2O <=> L-Serine + Orthophosphate (R00582, EC 3.1.3.3). Catalysed by phosphoserine phosphatase: serB (STMUK_4565).

Reaction sequence 12
1. Chorismate <=> Prephenate (R01715, EC 5.4.99.5). Catalysed by chorismate mutase: STMUK_1236; chorismate mutase / prephenate dehydratase: pheA (STMUK_2702); chorismate mutase / prephenate dehydrogenase: tyrA (STMUK_2704).
2. Prephenate => Phenylpyruvate. Prephenate <=> Phenylpyruvate + H2O + CO2 (R01373, EC 4.2.1.51). Catalysed by chorismate mutase / prephenate dehydratase: pheA.
3. Phenylpyruvate => L-Phenylalanine. L-Phenylalanine + 2-Oxoglutarate <=> Phenylpyruvate + L-Glutamate (R00694, EC 2.6.1.1, 2.6.1.57, 2.6.1.9). Catalysed by aspartate aminotransferase: aspC (STMUK_0964); histidinol-phosphate aminotransferase: hisC; aromatic-amino-acid transaminase: tyrB (STMUK_4233).

Reaction sequence 13
1. Chorismate => Prephenate. Reaction R01715 (STMUK_1236, pheA, tyrA), as in step 1 of reaction sequence 12.
2. Prephenate => 3-(4-Hydroxyphenyl)pyruvate. Prephenate + NAD+ <=> 3-(4-Hydroxyphenyl)pyruvate + CO2 + NADH + H+ (R01728, EC 1.3.1.12). Catalysed by chorismate mutase / prephenate dehydrogenase: tyrA.
3. 3-(4-Hydroxyphenyl)pyruvate => L-Tyrosine. L-Tyrosine + 2-Oxoglutarate <=> 3-(4-Hydroxyphenyl)pyruvate + L-Glutamate (R00734, EC 2.6.1.1, 2.6.1.57, 2.6.1.9). Catalysed by aspartate aminotransferase: aspC; histidinol-phosphate aminotransferase: hisC; aromatic-amino-acid transaminase: tyrB.

Reaction sequence 14
1. Oxaloacetate + Acetyl-CoA => Citrate. Citrate + CoA <=> Acetyl-CoA + H2O + Oxaloacetate (R00351, EC 2.3.3.1, 2.3.3.5). Catalysed by citrate synthase: gltA (STMUK_0736); 2-methylcitrate synthase: prpC (STMUK_0375).
2. Citrate => Isocitrate. Citrate <=> cis-Aconitate + H2O (R01325, EC 4.2.1.3). Catalysed by aconitate hydratase: acnA (STMUK_1683); aconitate hydratase 2 / 2-methylisocitrate dehydratase: acnB (STMUK_0160). Then: Isocitrate <=> cis-Aconitate + H2O (R01900, EC 4.2.1.3). Catalysed by aconitate hydratase: acnA; aconitate hydratase 2 / 2-methylisocitrate dehydratase: acnB. Alternatively: Citrate <=> Isocitrate (R01324, EC 4.2.1.3). Catalysed by aconitate hydratase: acnA; aconitate hydratase 2 / 2-methylisocitrate dehydratase: acnB.
3. Isocitrate => 2-Oxoglutarate. Isocitrate + NADP+ <=> Oxalosuccinate + NADPH + H+ (R01899, EC 1.1.1.42). Catalysed by isocitrate dehydrogenase: icdA (STMUK_1206). Then: Oxalosuccinate <=> 2-Oxoglutarate + CO2 (R00268, EC 1.1.1.42). Catalysed by isocitrate dehydrogenase: icdA. Alternatively: Isocitrate + NADP+ <=> 2-Oxoglutarate + CO2 + NADPH + H+ (R00267, EC 1.1.1.42). Catalysed by isocitrate dehydrogenase: icdA.

Reaction sequence 15
1. L-Glutamate => L-Glutamyl 5-phosphate. ATP + L-Glutamate <=> ADP + L-Glutamyl 5-phosphate (R00239, EC 2.7.2.11). Catalysed by glutamate 5-kinase: proB (STMUK_0328).
2. L-Glutamyl 5-phosphate => L-Glutamate 5-semialdehyde. L-Glutamate 5-semialdehyde + Orthophosphate + NADP+ <=> L-Glutamyl 5-phosphate + NADPH + H+ (R03313, EC 1.2.1.41). Catalysed by glutamate-5-semialdehyde dehydrogenase: proA (STMUK_0329).
3. L-Glutamate 5-semialdehyde => (S)-1-Pyrroline-5-carboxylate. L-Glutamate 5-semialdehyde <=> (S)-1-Pyrroline-5-carboxylate + H2O (R03314). Non-enzymatic.
4. (S)-1-Pyrroline-5-carboxylate => L-Proline. L-Proline + NADP+ <=> (S)-1-Pyrroline-5-carboxylate + NADPH + H+ (R01251, EC 1.5.1.2). Catalysed by pyrroline-5-carboxylate reductase: proC (STMUK_0392).

Reaction sequence 16
1. Carbamoyl phosphate + L-Ornithine => L-Citrulline. Carbamoyl phosphate + L-Ornithine <=> Orthophosphate + L-Citrulline (R01398, EC 2.1.3.3). Catalysed by ornithine carbamoyltransferase: STMUK_4451, argI (STMUK_4455).
2. L-Citrulline + L-Aspartate => N-(L-Arginino)succinate. ATP + L-Citrulline + L-Aspartate <=> AMP + Diphosphate + N-(L-Arginino)succinate (R01954, EC 6.3.4.5). Catalysed by argininosuccinate synthase: argG (STMUK_3274).
3. N-(L-Arginino)succinate => L-Arginine + Fumarate. N-(L-Arginino)succinate <=> Fumarate + L-Arginine (R01086, EC 4.3.2.1). Catalysed by argininosuccinate lyase: argH (STMUK_4108).

Reaction sequence 17
1. L-Serine => O-Acetyl-L-serine. L-Serine + Acetyl-CoA <=> O-Acetyl-L-serine + CoA (R00586, EC 2.3.1.30). Catalysed by serine O-acetyltransferase: cysE (STMUK_3685).
2. O-Acetyl-L-serine + Hydrogen sulfide => L-Cysteine. O-Acetyl-L-serine + Hydrogen sulfide <=> L-Cysteine + Acetate (R00897, EC 2.5.1.47). Catalysed by cysteine synthase: STMUK_0466, cysK (STMUK_2462).

Reaction sequence 18 (genes listed for only part of it)
1. Pyruvate => (R)-2-Methylmalate. Reaction R07399. No gene is listed for this step.
2. (R)-2-Methylmalate => 2-Methylmaleate. (R)-2-Methylmalate <=> 2-Methylmaleate + H2O (R03896, EC 4.2.1.35). Catalysed by 3-isopropylmalate/(R)-2-methylmalate dehydratase large subunit: leuC (STMUK_0113), STMUK_0335; 3-isopropylmalate/(R)-2-methylmalate dehydratase small subunit: leuD (STMUK_0112), STMUK_0336.
3. 2-Methylmaleate => D-erythro-3-Methylmalate. 2-Methylmaleate + H2O <=> D-erythro-3-Methylmalate (R03898, EC 4.2.1.35). Catalysed by 3-isopropylmalate/(R)-2-methylmalate dehydratase large subunit: leuC, STMUK_0335; 3-isopropylmalate/(R)-2-methylmalate dehydratase small subunit: leuD, STMUK_0336.
4. D-erythro-3-Methylmalate => 2-Oxobutanoate. 2-Oxobutanoate + CO2 + NADH + H+ <=> D-erythro-3-Methylmalate + NAD+ (R00994, EC 1.1.1.85). Catalysed by 3-isopropylmalate dehydrogenase: leuB (STMUK_0114).

Reaction sequence 19 (genes listed for only part of it)
1. L-Methionine => S-Adenosyl-L-methionine. Orthophosphate + Diphosphate + S-Adenosyl-L-methionine <=> ATP + L-Methionine + H2O (R00177, EC 2.5.1.6). Catalysed by S-adenosylmethionine synthetase: metK (STMUK_3078).
2. S-Adenosyl-L-methionine => S-Adenosyl-L-homocysteine. Reaction R10404. No gene is listed for this step.
3. S-Adenosyl-L-homocysteine => S-Ribosyl-L-homocysteine. S-Adenosyl-L-homocysteine + H2O <=> S-Ribosyl-L-homocysteine + Adenine (R00194, EC 3.2.2.9). Catalysed by adenosylhomocysteine nucleosidase: pfs (STMUK_0209).
4. S-Ribosyl-L-homocysteine => L-Homocysteine. S-Ribosyl-L-homocysteine <=> (S)-4,5-Dihydroxypentane-2,3-dione + L-Homocysteine (R01291, EC 4.4.1.21). Catalysed by S-ribosylhomocysteine lyase: luxS (STMUK_2806).
5. L-Homocysteine => L-Cystathionine. Reaction R10305. No gene is listed for this step.
6. L-Cystathionine => L-Cysteine. Reaction R01001. No gene is listed for this step.

Further reactions
- N-Acetyl-L-citrulline => L-Citrulline. N-Acetyl-L-citrulline + H2O <=> Acetate + L-Citrulline (R09107, EC 3.5.1.16). Catalysed by acetylornithine deacetylase: argE.
- L-Threonine => 2-Oxobutanoate. L-Threonine <=> 2-Oxobutanoate + Ammonia (R00996, EC 4.3.1.19). Catalysed by threonine dehydratase: tdcB (STMUK_3233), ilvA (STMUK_3892).
- O-Phospho-L-homoserine => L-Threonine. O-Phospho-L-homoserine + H2O <=> L-Threonine + Orthophosphate (R01466, EC 4.2.3.1). Catalysed by threonine synthase: thrC (STMUK_0004).
- Prephenate => L-Arogenate. Oxaloacetate + L-Arogenate <=> L-Aspartate + Prephenate (R01731, EC 2.6.1.57). Catalysed by aromatic-amino-acid transaminase: tyrB.
- L-Arogenate => L-Phenylalanine. L-Arogenate <=> L-Phenylalanine + H2O + CO2 (R00691, EC 4.2.1.51). Catalysed by chorismate mutase / prephenate dehydratase: pheA.
- D-Ribose 5-phosphate => 5-Phospho-alpha-D-ribose 1-diphosphate. ATP + D-Ribose 5-phosphate <=> AMP + 5-Phospho-alpha-D-ribose 1-diphosphate (R01049, EC 2.7.6.1). Catalysed by ribose-phosphate pyrophosphokinase: prsA (STMUK_1752).
- 3-Methyl-2-oxobutanoic acid => alpha-Isopropylmalate. alpha-Isopropylmalate + CoA <=> Acetyl-CoA + 3-Methyl-2-oxobutanoic acid + H2O (R01213, EC 2.3.3.13). Catalysed by 2-isopropylmalate synthase: leuA (STMUK_0115).
- alpha-Isopropylmalate => (2R,3S)-3-Isopropylmalate. (2R,3S)-3-Isopropylmalate <=> alpha-Isopropylmalate (R10170, EC 4.2.1.33). Catalysed by 3-isopropylmalate/(R)-2-methylmalate dehydratase large subunit: leuC, STMUK_0335; 3-isopropylmalate/(R)-2-methylmalate dehydratase small subunit: leuD, STMUK_0336.
- (2R,3S)-3-Isopropylmalate => 4-Methyl-2-oxopentanoate. (2R,3S)-3-Isopropylmalate + NAD+ <=> 4-Methyl-2-oxopentanoate + CO2 + NADH + H+ (R10052, EC 1.1.1.85). Catalysed by 3-isopropylmalate dehydrogenase: leuB.
- L-Aspartate <=> Oxaloacetate. L-Aspartate + 2-Oxoglutarate <=> Oxaloacetate + L-Glutamate (R00355, EC 2.6.1.1). Catalysed by aspartate aminotransferase: aspC.
- L-Aspartate => L-Asparagine. ATP + L-Aspartate + Ammonia <=> AMP + Diphosphate + L-Asparagine (R00483, EC 6.3.1.1). Catalysed by aspartate--ammonia ligase: asnA (STMUK_3866).
- L-Aspartate => L-Asparagine. ATP + L-Aspartate + L-Glutamine + H2O <=> AMP + Diphosphate + L-Asparagine + L-Glutamate (R00578, EC 6.3.5.4). Catalysed by asparagine synthase (glutamine-hydrolysing): asnB (STMUK_0685).
- L-Glutamate => L-Glutamine. ATP + L-Glutamate + Ammonia <=> ADP + Orthophosphate + L-Glutamine (R00253, EC 6.3.1.2). Catalysed by glutamine synthetase: glnA (STMUK_3990).
- L-Glutamine => L-Glutamate. 2 L-Glutamate + NADP+ <=> L-Glutamine + 2-Oxoglutarate + NADPH + H+ (R00114, EC 1.4.1.13). Catalysed by glutamate synthase (NADPH) large chain: gltB (STMUK_3316); glutamate synthase (NADPH) small chain: gltD (STMUK_3317).
- L-Threonine <=> Glycine. L-Threonine <=> Glycine + Acetaldehyde (R00751, EC 4.1.2.48). Catalysed by threonine aldolase: ltaA (STMUK_0902).
- Glycine <=> L-Serine. 5,10-Methylenetetrahydrofolate + Glycine + H2O <=> Tetrahydrofolate + L-Serine (R00945, EC 2.1.2.1). Catalysed by glycine hydroxymethyltransferase: glyA (STMUK_2587).
- L-Serine => Pyruvate. L-Serine <=> Pyruvate + Ammonia (R00220, EC 4.3.1.17, 4.3.1.19). Catalysed by L-serine dehydratase: sdaA (STMUK_1799), STMUK_2226, sdaB (STMUK_2959), tdcG (STMUK_3229); threonine dehydratase: tdcB, ilvA.
- 2-Oxoglutarate <=> L-Glutamate. L-Alanine + 2-Oxoglutarate <=> Pyruvate + L-Glutamate (R00258, EC 2.6.1.2). Catalysed by alanine-synthesizing transaminase: yfbQ (STMUK_2361).
- (S)-1-Pyrroline-5-carboxylate => L-Proline. L-Proline + NAD+ <=> (S)-1-Pyrroline-5-carboxylate + NADH + H+ (R01248, EC 1.5.1.2). Catalysed by pyrroline-5-carboxylate reductase: proC.
- O-Phospho-L-serine => L-Cysteine. O-Phospho-L-serine + Hydrogen sulfide <=> L-Cysteine + Orthophosphate (R07274, EC 2.5.1.47). Catalysed by cysteine synthase: STMUK_0466, cysK.
- O-Acetyl-L-serine => S-Sulfo-L-cysteine. O-Acetyl-L-serine + Thiosulfate <=> S-Sulfo-L-cysteine + Acetate (R03132, EC 2.5.1.144). Catalysed by S-sulfo-L-cysteine synthase (O-acetyl-L-serine-dependent): cysM (STMUK_2472).
- L-Histidinol => L-Histidine. L-Histidinol + 2 NAD+ + H2O <=> L-Histidine + 2 NADH + 2 H+ (R01158, EC 1.1.1.23). Catalysed by histidinol dehydrogenase: hisD.
- L-Leucine <=> 4-Methyl-2-oxopentanoate. L-Leucine + 2-Oxoglutarate <=> 4-Methyl-2-oxopentanoate + L-Glutamate (R01090, EC 2.6.1.42). Catalysed by branched-chain amino acid aminotransferase: ilvE.

The pathway described above: Biosynthesis of amino acids - Salmonella enterica subsp. enterica serovar Typhimurium UK-1
KEGG pathway sej01230
Class: Pathway map

This map presents a modular architecture of the biosynthesis pathways of twenty amino acids, which may be viewed as consisting of the core part and its extensions. The core part is the KEGG module for conversion of three-carbon compounds from glyceraldehyde-3P to pyruvate, together with the pathways around serine and glycine. This KEGG module is the most conserved one in the KEGG MODULE database and is found in almost all the completely sequenced genomes. The extensions are the pathways containing the reaction modules RM001, RM033, RM032, and RM002 for biosynthesis of branched-chain amino acids (left) and basic amino acids (bottom), and the pathways for biosynthesis of histidine and aromatic amino acids (top right). It is interesting to note that the so-called essential amino acids that cannot be synthesized in human and other organisms generally appear in these extensions. Furthermore, the bottom extension of basic amino acids appears to be most divergent containing multiple pathways for lysine biosynthesis and multiple gene sets for arginine biosynthesis.

Modules complete in this genome
- Valine/isoleucine biosynthesis, pyruvate => valine / 2-oxobutanoate => isoleucine (M00019)
- Serine biosynthesis, glycerate-3P => serine (M00020)
- Cysteine biosynthesis, serine => cysteine (M00021)
- Shikimate pathway, phosphoenolpyruvate + erythrose-4P => chorismate (M00022)
- Tryptophan biosynthesis, chorismate => tryptophan (M00023)
- Phenylalanine biosynthesis, chorismate => phenylpyruvate => phenylalanine (M00024)
- Tyrosine biosynthesis, chorismate => HPP => tyrosine (M00025)
- Histidine biosynthesis, PRPP => histidine (M00026)
- Ornithine biosynthesis, glutamate => ornithine (M00028)
- Formaldehyde assimilation, ribulose monophosphate pathway (M00345)
- Citrate cycle, first carbon oxidation, oxaloacetate => 2-oxoglutarate (M00010)
- Glycolysis, core module involving three-carbon compounds (M00002)
- PRPP biosynthesis, ribose-5P => PRPP (M00005)
- Pentose phosphate pathway, non-oxidative phase, fructose-6P => ribose-5P (M00007)
- Proline biosynthesis, glutamate => proline (M00015)
- Lysine biosynthesis, succinyl-DAP pathway, aspartate => lysine (M00016)
- Methionine biosynthesis, aspartate => homoserine => methionine (M00017)
- Threonine biosynthesis, aspartate => homoserine => threonine (M00018)
- Isoleucine biosynthesis, threonine => 2-oxobutanoate => isoleucine (M00570)
- Pentose phosphate pathway, archaea, fructose-6P => ribose-5P (M00580)
- Leucine biosynthesis, 2-oxoisovalerate => 2-oxoisocaproate (M00432)
- Arginine biosynthesis, ornithine => arginine (M00844)
